One subsystem of 1262993.0 (lanl/friendlyNets), a genome-scale metabolic model of Firmicutes bacterium CAG:791: 60 reactions and 37 genes.
The model file names no subsystems; reactions are grouped by the subsystem or pathway that their identifiers have in BiGG, VMH, KEGG or MetaCyc, so a group may be only a fragment of its pathway.

1. 1-(5'-Phosphoribosyl)-5-amino-4-imidazolecarboxamide:pyrophosphate phosphoribosyltransferase, EC 2.4.2.7
   AICAR + PPi + H+ <=> 5-Amino-4-imidazolecarboxyamide + PRPP  (cytosol)
   Genes: CCX64794.1

2. IMP:diphosphate phospho-D-ribosyltransferase, EC 2.4.2.8
   PRPP + HYXN => PPi + H+ + IMP  (cytosol)
   Genes: CCX65482.1

3. IMP:L-aspartate ligase (GDP-forming), EC 6.3.4.4
   GTP + L-Aspartate + IMP => Adenylosuccinate + Phosphate + GDP + 2 H+  (cytosol)
   Genes: CCX65275.1 or CCX65132.1

4. Inosine 5'-monophosphate phosphohydrolase, EC 3.1.3.5, 3.1.3.99
   H2O + IMP => Phosphate + Inosine  (cytosol)
   Genes: CCX65532.1 or CCX66522.1

5. inosine:phosphate alpha-D-ribosyltransferase, EC 2.4.2.1, 2.4.2.15
   Phosphate + Inosine <=> Ribose 1-phosphate + HYXN  (cytosol)
   Genes: CCX66672.1 or CCX63482.1

6. Inosine ribohydrolase, EC 3.2.2.1, 3.2.2.2, 3.2.2.8
   H2O + Inosine <=> D-Ribose + HYXN  (cytosol)
   Genes: CCX65844.1

7. Xanthosine ribohydrolase, EC 3.2.2.1, 3.2.2.8
   Xanthosine + H2O <=> D-Ribose + XAN  (cytosol)
   Genes: CCX65844.1

8. Guanosine ribohydrolase, EC 3.2.2.1, 3.2.2.8
   H2O + Guanosine <=> D-Ribose + Guanine  (cytosol)
   Genes: CCX65844.1

9. guanosine:phosphate alpha-D-ribosyltransferase, EC 2.4.2.1, 2.4.2.15
   Phosphate + Guanosine <=> Guanine + Ribose 1-phosphate  (cytosol)
   Genes: CCX66672.1 or CCX63482.1

10. GMP:diphosphate 5-phospho-alpha-D-ribosyltransferase, EC 2.4.2.22, 2.4.2.7, 2.4.2.8
   PRPP + Guanine => PPi + H+ + GMP  (cytosol)
   Genes: CCX65482.1

11. Guanosine 5'-monophosphate phosphohydrolase, EC 3.1.3.5
   GMP + H2O => Guanosine + Phosphate  (cytosol)
   Genes: CCX65532.1 or CCX66522.1

12. ATP:GMP phosphotransferase, EC 2.7.4.8
   ATP + H+ + GMP <=> ADP + GDP  (cytosol)
   Genes: CCX66000.1 or CCX65494.1

13. Deoxyguanosine:orthophosphate ribosyltransferase, EC 2.4.2.1, 2.4.2.4
   Phosphate + Deoxyguanosine <=> Guanine + deoxyribose-1-phosphate  (cytosol)
   Genes: CCX66672.1 or CCX63482.1

14. Deoxyadenosine:orthophosphate ribosyltransferase, EC 2.4.2.1
   Deoxyadenosine + Phosphate <=> deoxyribose-1-phosphate + Adenine  (cytosol)
   Genes: CCX66672.1 or CCX63482.1

15. AMP:diphosphate phospho-D-ribosyltransferase, EC 2.4.2.7, 2.4.2.8
   PRPP + Adenine => PPi + AMP + H+  (cytosol)
   Genes: CCX64794.1

16. Adenosine:phosphate alpha-D-ribosyltransferase, EC 2.4.2.1
   Phosphate + Adenosine <=> Adenine + Ribose 1-phosphate  (cytosol)
   Genes: CCX66672.1 or CCX63482.1

17. Xanthosine:orthophosphate ribosyltransferase, EC 2.4.2.-, 2.4.2.1
   Phosphate + Xanthosine <=> XAN + Ribose 1-phosphate  (cytosol)
   Genes: CCX66672.1 or CCX63482.1

18. XMP:pyrophosphate phosphoribosyltransferase, EC 2.4.2.22, 2.4.2.8
   PRPP + XAN => PPi + H+ + XMP  (cytosol)
   Genes: CCX66941.1

19. Xanthosine-5'-phosphate:L-glutamine amido-ligase (AMP-forming), EC 6.3.5.2
   H2O + ATP + L-Glutamine + XMP => PPi + AMP + L-Glutamate + 3 H+ + GMP  (cytosol)
   Genes: CCX63591.1 or CCX63591.1

20. Xanthosine 5'-phosphate phosphohydrolase, EC 3.1.3.5
   H2O + XMP => Phosphate + Xanthosine  (cytosol)
   Genes: CCX65532.1 or CCX66522.1

21. IMP:NAD+ oxidoreductase, EC 1.1.1.205
   H2O + NAD + IMP <=> NADH + H+ + XMP  (cytosol)
   Genes: CCX66403.1

22. Deoxyinosine:orthophosphate ribosyltransferase, EC 2.4.2.1, 2.4.2.4
   Deoxyinosine + Phosphate <=> HYXN + deoxyribose-1-phosphate  (cytosol)
   Genes: CCX66672.1 or CCX63482.1

23. IMP 1,2-hydrolase (decyclizing), EC 2.1.2.3, 3.5.4.10
   H2O + IMP <=> FAICAR  (cytosol)
   Genes: CCX64172.1

24. 10-Formyltetrahydrofolate:5'-phosphoribosyl-5-amino-4-imidazolecarboxamide formyltransferase, EC 2.1.2.3
   10-Formyltetrahydrofolate + AICAR <=> Tetrahydrofolate + FAICAR  (cytosol)
   Genes: CCX64171.1

25. 10-Formyltetrahydrofolate:5'-phosphoribosylglycinamide formyltransferase, EC 2.1.2.2
   10-Formyltetrahydrofolate + GAR <=> H+ + Tetrahydrofolate + N-Formyl-GAR  (cytosol)
   Genes: CCX63443.1

26. 5'-Phosphoribosylformylglycinamide:L-glutamine amido-ligase (ADP-forming), EC 6.3.5.3
   H2O + ATP + L-Glutamine + N-Formyl-GAR => ADP + Phosphate + L-Glutamate + H+ + 5'-Phosphoribosylformylglycinamidine  (cytosol)
   Genes: CCX66368.1 and CCX66368.1

27. 2-(Formamido)-N1-(5-phosphoribosyl)acetamidine cyclo-ligase (ADP-forming), EC 6.3.3.1
   5'-Phosphoribosylformylglycinamidine + ATP => AIR + ADP + Phosphate + H+  (cytosol)
   Genes: CCX63442.1

28. 5-phosphoribosylamine:diphosphate phospho-alpha-D-ribosyltransferase (glutamate-amidating), EC 2.4.2.14
   H2O + L-Glutamine + PRPP => 5-Phosphoribosylamine + PPi + L-Glutamate + H+  (cytosol)
   Genes: CCX66631.1

29. 5-Phospho-D-ribosylamine:glycine ligase (ADP-forming), EC 6.3.4.13
   ATP + Glycine + 5-Phosphoribosylamine => ADP + Phosphate + H+ + GAR  (cytosol)
   Genes: CCX63444.1

30. XTP pyrophosphohydrolase, EC 3.6.1.-, 3.6.1.19, 3.6.1.66
   XTP + H2O => XMP + PPi + 2 H+  (cytosol)
   Genes: CCX67343.1

31. guanosine-3',5'-bis(diphosphate) 3'-diphosphohydrolase, EC 3.1.7.2
   Guanosine 3',5'-bis(diphosphate) + H2O => GDP + PPi  (cytosol)
   Genes: CCX67187.1

32. Inosine 5'-triphosphate pyrophosphohydrolase, EC 3.6.1.-, 3.6.1.19, 3.6.1.8
   ITP + H2O => PPi + 2 H+ + IMP  (cytosol)
   Genes: CCX67343.1

33. ATP:AMP phosphotransferase, EC 2.7.4.3
   ATP + AMP + H+ <=> 2 ADP  (cytosol)
   Genes: CCX64044.1

34. 2'-Deoxyguanosine 5'-triphosphate:oxydized-thioredoxin 2'-oxidoreductase, EC 1.17.4.2
   GTP + trdrd => H2O + dGTP + trdox  (cytosol)
   Genes: CCX63866.1

35. dGTP:pyruvate 2-O-phosphotransferase, EC 2.7.1.40
   dGTP + Pyruvate <=> dGDP + Phosphoenolpyruvate + H+  (cytosol)
   Genes: CCX65493.1

36. dATP:pyruvate 2-O-phosphotransferase, EC 2.7.1.40
   Pyruvate + dATP <=> Phosphoenolpyruvate + H+ + dADP  (cytosol)
   Genes: CCX65493.1

37. ATP:dAMP phosphotransferase, EC 2.7.4.11, 2.7.4.3
   dAMP + ATP + H+ <=> ADP + dADP  (cytosol)
   Genes: CCX64044.1

38. ATP:(d)GMP phosphotransferase, EC 2.7.4.12, 2.7.4.8
   ATP + H+ + dGMP <=> ADP + dGDP  (cytosol)
   Genes: CCX66000.1

39. Adenosine 5'-monophosphate phosphohydrolase, EC 3.1.3.5
   H2O + AMP => Adenosine + Phosphate  (cytosol)
   Genes: CCX65532.1

40. Adenosine aminohydrolase, EC 3.5.4.4
   H2O + H+ + Adenosine => NH3 + Inosine  (cytosol)
   Genes: CCX64887.1

41. 5-carboxyamino-1-(5-phospho-D-ribosyl)imidazole carboxymutase, EC 5.4.99.18
   5-phosphoribosyl-5-carboxyaminoimidazole <=> 5'-Phosphoribosyl-4-carboxy-5-aminoimidazole  (cytosol)
   Genes: CCX63441.1

42. 1-(5-Phosphoribosyl)-5-amino-4-carboxyimidazole:L-aspartate ligase (ADP-forming), EC 6.3.2.6
   5'-Phosphoribosyl-4-carboxy-5-aminoimidazole + ATP + L-Aspartate => SAICAR + ADP + Phosphate + H+  (cytosol)
   Genes: CCX66099.1

43. ADPribose ribophosphohydrolase, EC 3.6.1.-, 3.6.1.13, 3.6.1.21
   ADPribose + H2O => AMP + 2 H+ + ribose-5-phosphate  (cytosol)
   Genes: CCX64835.1

44. GTP:pyruvate 2-O-phosphotransferase, EC 2.7.1.40
   Pyruvate + GTP => GDP + Phosphoenolpyruvate + H+  (cytosol)
   Genes: CCX65493.1

45. ATP:GTP 3'-diphosphotransferase, EC 2.7.6.5
   ATP + GTP => Guanosine 5'-triphosphate,3'-diphosphate + AMP + 2 H+  (cytosol)
   Genes: CCX65693.1 or CCX66116.1 or CCX67187.1

46. ATP diphosphate-lyase (cyclizing; 3',5'-cyclic-AMP-forming), EC 4.6.1.1
   ATP => cAMP + PPi + H+  (cytosol)
   Genes: CCX65194.1

47. 2',3'-Cyclic AMP 3'-nucleotidohydrolase, EC 3.1.4.16
   2',3'-Cyclic AMP + H2O => 3'-AMP + H+  (cytosol)
   Genes: CCX66958.1

48. 2',3'-Cyclic GMP 3'-nucleotidohydrolase, EC 3.1.4.16
   2',3'-Cyclic GMP + H2O => Gp + H+  (cytosol)
   Genes: CCX66958.1

49. GTP phosphohydrolase (vesicle-releasing), EC 3.6.1.15, 3.6.1.5, 3.6.5.1
   H2O + GTP => Phosphate + GDP + H+  (cytosol)
   Genes: CCX63813.1

50. 2'-Deoxyguanosine 5'-diphosphate:oxidized-thioredoxin 2'-oxidoreductase, EC 1.17.4.1
   GDP + trdrd => H2O + dGDP + trdox  (cytosol)
   Genes: CCX64491.1

51. ATP:carbamate phosphotransferase, EC 2.7.2.2
   ATP + CO2 + NH3 <=> ADP + 2 H+ + Carbamoylphosphate  (cytosol)
   Genes: CCX65074.1

52. 2'-Deoxyinosine-5'-triphosphate pyrophosphohydrolase, EC 3.6.1.-, 3.6.1.19
   dITP + H2O => dIMP + PPi + 2 H+  (cytosol)
   Genes: CCX67343.1

53. 2'-Deoxyadenosine 5'-triphosphate:oxydized-thioredoxin 2'-oxidoreductase, EC 1.17.4.2
   ATP + trdrd => H2O + dATP + trdox  (cytosol)
   Genes: CCX63866.1

54. rxn04457
   5-Hydroxy-2-oxo-4-ureido-2,5-dihydro-1H-imidazole-5-carboxylate => (R)-Allantoin + CO2  (cytosol)

55. ATP:GDP phosphotransferase, EC 2.7.4.6
   ATP + GDP => ADP + GTP  (cytosol)

56. 2'-Deoxyguanosine 5'-monophosphate phosphohydrolase, EC 3.1.3.5
   dGMP + H2O => Deoxyguanosine + Phosphate  (cytosol)
   Genes: CCX66522.1 or CCX65532.1

57. ATP:deoxyguanosine 5'-phosphotransferase, EC 2.7.1.113
   ATP + Deoxyguanosine => ADP + H+ + dGMP  (cytosol)

58. 2'-Deoxyadenosine 5'-monophosphate phosphohydrolase, EC 3.1.3.5
   H2O + dAMP => Phosphate + Deoxyadenosine  (cytosol)
   Genes: CCX65532.1 or CCX66522.1

59. Deoxyadenosine aminohydrolase, EC 3.5.4.4
   H2O + H+ + Deoxyadenosine => NH3 + Deoxyinosine  (cytosol)
   Genes: CCX64887.1

60. ATP:deoxyadenosine 5'-phosphotransferase, EC 2.7.1.76
   ATP + Deoxyadenosine => ADP + H+ + dAMP  (cytosol)

Subsystem: Purine metabolism